The Consensus Genome-Scale Metabolic Model of Yeast (hongzhonglu/digital_cell_course): Ubiquinone and other terpenoid-quinone biosynthesis
Organism: Saccharomyces cerevisiae S288C
4 reactions and 1 gene.

- 4-hydroxybenzoyl-CoA + H2O -> 4-hydroxybenzoate + CoA + H+ in the mitochondrion. 4-hydroxybenzoate formation, no gene assigned. PMID 11583838. KEGG R01301; MetaNetX MNXR95011.
- geranylgeranyl diphosphate + isopentenyl diphosphate -> diphosphate + pentaprenyl diphosphate in the cytoplasm. geranylgeranyltranstransferase, no gene assigned. PMID 15792955. KEGG R07475; MetaNetX MNXR100137.
- chorismate -> 4-hydroxybenzoate + pyruvate in the cytoplasm. chorismate pyruvate lyase, no gene assigned. KEGG R01302; MetaNetX MNXR96711.
- H+ + NADPH + 2 quinone <-> NADP(+) + 2 1,4-benzosemiquinone in the cytoplasm. NADPH2:quinone oxidoreductase (EC 1.6.5.5), encoded by ZTA1 [YBR046C]. KEGG R02364; MetaNetX MNXR107466. added after new annotation (PR #142)